Cardiolipin Biosynthesis CL(18:1(9Z)/20:5(5Z,8Z,11Z,14Z,17Z)/22:5(7Z,10Z,13Z,16Z,19Z)/18:4(6Z,9Z,12Z,15Z)) (PW298953)

Organism: Mus musculus
Category: Metabolic
Propagated by homology from PW217582

Description
Cardiolipin (CL) is an important component of the inner mitochondrial membrane where it constitutes about 20% of the total lipid composition. It is essential for the optimal function of numerous enzymes that are involved in mitochondrial energy metabolism (Wikipedia). Cardiolipin biosynthesis occurs mainly in the mitochondria, but there also exists an alternative synthesis route for CDP-diacylglycerol that takes place in the endoplasmic reticulum. This second route may supplement this pathway. All membrane-localized enzymes are coloured dark green in the image. First, dihydroxyacetone phosphate (or glycerone phosphate) from glycolysis is used by the cytosolic enzyme glycerol-3-phosphate dehydrogenase [NAD(+)] to synthesize sn-glycerol 3-phosphate. Second, the mitochondrial outer membrane enzyme glycerol-3-phosphate acyltransferase esterifies an acyl-group to the sn-1 position of sn-glycerol 3-phosphate to form 1-acyl-sn-glycerol 3-phosphate (lysophosphatidic acid or LPA). Third, the enzyme 1-acyl-sn-glycerol-3-phosphate acyltransferase converts LPA into phosphatidic acid (PA or 1,2-diacyl-sn-glycerol 3-phosphate) by esterifying an acyl-group to the sn-2 position of the glycerol backbone. PA is then transferred to the inner mitochondrial membrane to continue cardiolipin synthesis. Fourth, magnesium-dependent phosphatidate cytidylyltransferase catalyzes the conversion of PA into CDP-diacylglycerol. Fifth, CDP-diacylglycerol--glycerol-3-phosphate 3-phosphatidyltransferase synthesizes phosphatidylglycerophosphate (PGP). Sixth, phosphatidylglycerophosphatase and protein-tyrosine phosphatase dephosphorylates PGP to form phosphatidylglycerol (PG). Last, cardiolipin synthase catalyzes the synthesis of cardiolipin by transferring a phosphatidyl group from a second CDP-diacylglycerol to PG. It requires a divalent metal cation cofactor.

Reactions among these elements
1. Dihydroxyacetone phosphate + NADH => Glycerol 3-phosphate + NAD; catalysed by Glycerol-3-phosphate dehydrogenase [NAD(+)], cytoplasmic (Gpd1)
2. CDP-DG(18:1(9Z)/20:5(5Z,8Z,11Z,14Z,17Z)) + Glycerol 3-phosphate => PGP(18:1(9Z)/20:5(5Z,8Z,11Z,14Z,17Z)) + Cytidine monophosphate; catalysed by CDP-diacylglycerol--glycerol-3-phosphate 3-phosphatidyltransferase, mitochondrial
3. Oleoyl-CoA + Glycerol 3-phosphate => Coenzyme A + LysoPA(18:1(9Z)/0:0); catalysed by Glycerol-3-phosphate acyltransferase (Gpam), glycerol-3-phosphate acyltransferase
4. LysoPA(18:1(9Z)/0:0) + Eicosapentaenoyl-CoA => Coenzyme A + PA(18:1(9Z)/20:5(5Z,8Z,11Z,14Z,17Z)); catalysed by 1-Acyl-sn-glycerol-3-phosphate acyltransferase epsilon

Proteins
Glycerol-3-phosphate dehydrogenase [NAD(+)], cytoplasmic (Gpd1, P13707); Glycerol-3-phosphate dehydrogenase [NAD(+)], cytoplasmic (Gpd1, Q5DTS5); 1-Acyl-sn-glycerol-3-phosphate acyltransferase epsilon (Agpat5, Q9D1E8); 1-acyl-sn-glycerol-3-phosphate acyltransferase epsilon (Agpat5, Q8CGN6); Phosphatidate cytidylyltransferase 2 (Cds2, Q99L43); Phosphatidate cytidylyltransferase 2 (Cds2, Q6NSU1); CDP-diacylglycerol--glycerol-3-phosphate 3-phosphatidyltransferase, mitochondrial (Pgs1, Q8BHF7); CDP-diacylglycerol--glycerol-3-phosphate 3-phosphatidyltransferase, mitochondrial (Pgs1, Q8R4R7); Phosphatidylglycerophosphatase and protein-tyrosine phosphatase 1 (Ptpmt1, Q66GT5); Phosphatidylglycerophosphatase and protein-tyrosine phosphatase 1 (Ptpmt1, Q9D622); Glycerol-3-phosphate acyltransferase; Cardiolipin synthase

Genes in the diagram
Gpam, Crls1

Metabolites
CDP-DG(18:1(9Z)/20:5(5Z,8Z,11Z,14Z,17Z)); Coenzyme A; Cytidine monophosphate; Cytidine triphosphate; Dihydroxyacetone phosphate; Eicosapentaenoyl-CoA; Glycerol 3-phosphate; Hydrogen Ion; LysoPA(18:1(9Z)/0:0); NAD; NADH; Oleoyl-CoA; PA(18:1(9Z)/20:5(5Z,8Z,11Z,14Z,17Z)); PG(16:0/16:0); PGP(18:1(9Z)/20:5(5Z,8Z,11Z,14Z,17Z)); Phosphate; Pyrophosphate; Water